# Methylglyoxal Degradation II (SMP0646625)

Organism: Alistipes indistinctus YIT 12060
Category: Metabolite Pathway / Metabolic
Propagated by homology from SMP0002096

## Summary
The most common pathway for methylglyoxal detoxification is the glyoxalase system, which is composed of two enzymes that together convert methylglyoxal to (R)-lactate in the presence of glutathione. However, in E. coli, a single enzyme, glyoxalase III, catalyzes this conversion in a single step without involvement of glutathione. Activity of glyoxalase III increases at the transition to stationary phase and expression is dependent on RpoS, suggesting that this pathway may be important during stationary phase. (EcoCyc)